GCF_019131515.1 (pascalaldo/bigg_models_data): Secondary transporters
Organism: an organism or community that the file does not name
9 reactions and 7 genes.
The model file names no subsystems; reactions are grouped by the subsystem or pathway that their identifiers have in BiGG, VMH, KEGG or MetaCyc, so a group may be only a fragment of its pathway.

1. CELBt2
   Cellobiose [extracellular space] + H+ [extracellular space] => Cellobiose [cytosol] + H+ [cytosol]
   Genes: CLOINNGCF_019131515_23795

2. GALt2_3
   Beta D-Galactose [extracellular space] + H+ [extracellular space] => Beta D-Galactose [cytosol] + H+ [cytosol]
   Genes: CLOINNGCF_019131515_23795

3. GLCAt2
   Alpha D-glucose [extracellular space] + H+ [extracellular space] => Alpha D-glucose [cytosol] + H+ [cytosol]
   Genes: CLOINNGCF_019131515_23795

4. MALt3r
   H+ [extracellular space] + L-Malate [cytosol] => H+ [cytosol] + L-Malate [extracellular space]
   Genes: CLOINNGCF_019131515_04050 or CLOINNGCF_019131515_18385

5. NAt6
   H+ [extracellular space] + Sodium [extracellular space] => H+ [cytosol] + Sodium [cytosol]
   Genes: CLOINNGCF_019131515_04910

6. D sorbitol transport in via proton symport
   H+ [extracellular space] + D-Sorbitol [extracellular space] => H+ [cytosol] + D-Sorbitol [cytosol]
   Genes: CLOINNGCF_019131515_23795

7. XANt3
   Uracil [extracellular space] + Xanthine [extracellular space] => Uracil [cytosol] + Xanthine [cytosol]
   Genes: CLOINNGCF_019131515_01490

8. Major Facilitator(MFS) TCDB:2.A.18.6.3
   L-Aspartate [extracellular space] + Sodium [extracellular space] => L-Aspartate [cytosol] + Sodium [cytosol]
   Genes: CLOINNGCF_019131515_00990

9. Major Facilitator(MFS) TCDB:2.A.1.14.6
   Sodium [extracellular space] + Phosphate [extracellular space] => Sodium [cytosol] + Phosphate [cytosol]
   Genes: CLOINNGCF_019131515_05505

Genes: CLOINNGCF_019131515_23795, CLOINNGCF_019131515_04050, CLOINNGCF_019131515_18385, CLOINNGCF_019131515_04910, CLOINNGCF_019131515_01490, CLOINNGCF_019131515_00990, CLOINNGCF_019131515_05505